Fatty acid biosynthesis - Diaphorobacter sp. LI3
KEGG pathway dil00061
Organism: Diaphorobacter sp. LI3
Projected from a reference pathway through KEGG orthologs, so not all of it need apply to this organism.
Only part of this genome's gene assignments is listed here.
Class: Metabolism > Lipid metabolism

[Reactions]
- Acetyl-[acyl-carrier protein] + Malonyl-[acyl-carrier protein] => Acetoacetyl-[acp]. Acetyl-[acyl-carrier protein] + Malonyl-[acyl-carrier protein] <=> Acetoacetyl-[acp] + CO2 + Acyl-carrier protein (R04355, EC 2.3.1.179, 2.3.1.41). Catalysed by 3-oxoacyl-[acyl-carrier-protein] synthase I: fabB (MRB47_17735); 3-oxoacyl-[acyl-carrier-protein] synthase II: fabF (MRB47_06115).
- (3R)-3-Hydroxybutanoyl-[acyl-carrier protein] <=> But-2-enoyl-[acyl-carrier protein]. (3R)-3-Hydroxybutanoyl-[acyl-carrier protein] <=> But-2-enoyl-[acyl-carrier protein] + H2O (R04428, EC 4.2.1.59). Catalysed by 3-hydroxyacyl-[acyl-carrier protein] dehydratase / trans-2-decenoyl-[acyl-carrier protein] isomerase: fabA (MRB47_17740).
- Butyryl-[acp] + Malonyl-[acyl-carrier protein] => 3-Oxohexanoyl-[acp]. Butyryl-[acp] + Malonyl-[acyl-carrier protein] <=> 3-Oxohexanoyl-[acp] + CO2 + Acyl-carrier protein (R04952, EC 2.3.1.179, 2.3.1.41). Catalysed by 3-oxoacyl-[acyl-carrier-protein] synthase I: fabB; 3-oxoacyl-[acyl-carrier-protein] synthase II: fabF.
- (3R)-3-Hydroxyhexanoyl-[acyl-carrier protein] <=> trans-Hex-2-enoyl-[acp]. (3R)-3-Hydroxyhexanoyl-[acyl-carrier protein] <=> trans-Hex-2-enoyl-[acp] + H2O (R04954, EC 4.2.1.59). Catalysed by 3-hydroxyacyl-[acyl-carrier protein] dehydratase / trans-2-decenoyl-[acyl-carrier protein] isomerase: fabA.
- Hexanoyl-[acp] + Malonyl-[acyl-carrier protein] => 3-Oxooctanoyl-[acp]. Hexanoyl-[acp] + Malonyl-[acyl-carrier protein] <=> 3-Oxooctanoyl-[acp] + CO2 + Acyl-carrier protein (R04957, EC 2.3.1.179, 2.3.1.41). Catalysed by 3-oxoacyl-[acyl-carrier-protein] synthase I: fabB; 3-oxoacyl-[acyl-carrier-protein] synthase II: fabF.
- (3R)-3-Hydroxyoctanoyl-[acyl-carrier protein] <=> trans-Oct-2-enoyl-[acp]. (3R)-3-Hydroxyoctanoyl-[acyl-carrier protein] <=> trans-Oct-2-enoyl-[acp] + H2O (R04537, EC 4.2.1.59). Catalysed by 3-hydroxyacyl-[acyl-carrier protein] dehydratase / trans-2-decenoyl-[acyl-carrier protein] isomerase: fabA.
- Octanoyl-[acp] + Malonyl-[acyl-carrier protein] => 3-Oxodecanoyl-[acp]. Octanoyl-[acp] + Malonyl-[acyl-carrier protein] <=> 3-Oxodecanoyl-[acp] + CO2 + Acyl-carrier protein (R04960, EC 2.3.1.179, 2.3.1.41). Catalysed by 3-oxoacyl-[acyl-carrier-protein] synthase I: fabB; 3-oxoacyl-[acyl-carrier-protein] synthase II: fabF.
- (3R)-3-Hydroxydecanoyl-[acyl-carrier protein] <=> trans-Dec-2-enoyl-[acp]. (3R)-3-Hydroxydecanoyl-[acyl-carrier protein] <=> trans-Dec-2-enoyl-[acp] + H2O (R04535, EC 4.2.1.59). Catalysed by 3-hydroxyacyl-[acyl-carrier protein] dehydratase / trans-2-decenoyl-[acyl-carrier protein] isomerase: fabA.
- Decanoyl-[acp] + Malonyl-[acyl-carrier protein] => 3-Oxododecanoyl-[acp]. Decanoyl-[acp] + Malonyl-[acyl-carrier protein] <=> 3-Oxododecanoyl-[acp] + CO2 + Acyl-carrier protein (R04963, EC 2.3.1.179, 2.3.1.41). Catalysed by 3-oxoacyl-[acyl-carrier-protein] synthase I: fabB; 3-oxoacyl-[acyl-carrier-protein] synthase II: fabF.
- (3R)-3-Hydroxydodecanoyl-[acyl-carrier protein] <=> trans-Dodec-2-enoyl-[acp]. (3R)-3-Hydroxydodecanoyl-[acyl-carrier protein] <=> trans-Dodec-2-enoyl-[acp] + H2O (R04965, EC 4.2.1.59). Catalysed by 3-hydroxyacyl-[acyl-carrier protein] dehydratase / trans-2-decenoyl-[acyl-carrier protein] isomerase: fabA.
- Dodecanoyl-[acyl-carrier protein] + Malonyl-[acyl-carrier protein] => 3-Oxotetradecanoyl-[acp]. Dodecanoyl-[acyl-carrier protein] + Malonyl-[acyl-carrier protein] <=> 3-Oxotetradecanoyl-[acp] + CO2 + Acyl-carrier protein (R04726, EC 2.3.1.179, 2.3.1.41). Catalysed by 3-oxoacyl-[acyl-carrier-protein] synthase I: fabB; 3-oxoacyl-[acyl-carrier-protein] synthase II: fabF.
- (3R)-3-Hydroxytetradecanoyl-[acyl-carrier protein] <=> trans-Tetradec-2-enoyl-[acp]. (3R)-3-Hydroxytetradecanoyl-[acyl-carrier protein] <=> trans-Tetradec-2-enoyl-[acp] + H2O (R04568, EC 4.2.1.59). Catalysed by 3-hydroxyacyl-[acyl-carrier protein] dehydratase / trans-2-decenoyl-[acyl-carrier protein] isomerase: fabA.
- Tetradecanoyl-[acp] + Malonyl-[acyl-carrier protein] => 3-Oxohexadecanoyl-[acp]. Tetradecanoyl-[acp] + Malonyl-[acyl-carrier protein] <=> 3-Oxohexadecanoyl-[acp] + CO2 + Acyl-carrier protein (R04968, EC 2.3.1.179, 2.3.1.41). Catalysed by 3-oxoacyl-[acyl-carrier-protein] synthase I: fabB; 3-oxoacyl-[acyl-carrier-protein] synthase II: fabF.
- (3R)-3-Hydroxypalmitoyl-[acyl-carrier protein] <=> trans-Hexadec-2-enoyl-[acp]. (3R)-3-Hydroxypalmitoyl-[acyl-carrier protein] <=> trans-Hexadec-2-enoyl-[acp] + H2O (R04544, EC 4.2.1.59). Catalysed by 3-hydroxyacyl-[acyl-carrier protein] dehydratase / trans-2-decenoyl-[acyl-carrier protein] isomerase: fabA.
- Acyl-[acyl-carrier protein] + Malonyl-[acyl-carrier protein] => 3-Oxoacyl-[acyl-carrier protein]. Acyl-[acyl-carrier protein] + Malonyl-[acyl-carrier protein] <=> 3-Oxoacyl-[acyl-carrier protein] + CO2 + Acyl-carrier protein (R02768, EC 2.3.1.179, 2.3.1.41). Catalysed by 3-oxoacyl-[acyl-carrier-protein] synthase I: fabB; 3-oxoacyl-[acyl-carrier-protein] synthase II: fabF.
- (3R)-3-Hydroxyacyl-[acyl-carrier protein] <=> trans-2,3-Dehydroacyl-[acyl-carrier protein]. (3R)-3-Hydroxyacyl-[acyl-carrier protein] <=> trans-2,3-Dehydroacyl-[acyl-carrier protein] + H2O (R10208, EC 4.2.1.59). Catalysed by 3-hydroxyacyl-[acyl-carrier protein] dehydratase / trans-2-decenoyl-[acyl-carrier protein] isomerase: fabA.
- Hexadecanoyl-[acp] + Malonyl-[acyl-carrier protein] => 3-Oxostearoyl-[acp]. Hexadecanoyl-[acp] + Malonyl-[acyl-carrier protein] <=> 3-Oxostearoyl-[acp] + Acyl-carrier protein + CO2 (R07762, EC 2.3.1.179, 2.3.1.41). Catalysed by 3-oxoacyl-[acyl-carrier-protein] synthase I: fabB; 3-oxoacyl-[acyl-carrier-protein] synthase II: fabF.
- trans-Dec-2-enoyl-[acp] <=> cis-Dec-3-enoyl-[acp] (R07639, EC 5.3.3.14). Catalysed by 3-hydroxyacyl-[acyl-carrier protein] dehydratase / trans-2-decenoyl-[acyl-carrier protein] isomerase: fabA.
